Glycerophospholipid metabolism in Escherichia coli NE037 (part 2 of 2)
Subsystem of AGORA2 Escherichia coli NE037, a genome-scale metabolic model of Escherichia coli NE037, version 2.01. It holds 205 reactions and 80 genes.

104. anteisoheptadecanoyl-phosphatidylserine decarboxylase (PSDAI17), EC 4.1.1.65
   H+ + Phosphatidylserine (14-methyl-hexadecanoyl, anteiso-C17) => CO2 + Phosphatidylethanolamine (14-methyl-hexadecanoyl, anteiso-C17)  (cytosol)
   Genes: BE98_RS28985

105. isotetradecanoyl-glycerol-3-phosphate O-acyltransferase (G3PATI14), EC 2.3.1.15
   Glycerol 3-phosphate + H+ + fa1coa,Iso-C14:0 CoA Isotetradecanoyl-CoA => 1-isotetradecanoyl-sn-glycerol 3-phosphate (12-methyl-tridecanoyl, iso-C14) + CoA  (cytosol)
   Genes: (BE98_RS28280 or WP_001272796.1) or (BE98_RS22745 and BE98_RS09370)

106. isotetradecanoyl-1-acylglycerol-3-phosphate O-acyltransferase (ACOAAGPATI14), EC 2.3.1.51
   1-isotetradecanoyl-sn-glycerol 3-phosphate (12-methyl-tridecanoyl, iso-C14) + fa1coa,Iso-C14:0 CoA Isotetradecanoyl-CoA => CoA + H+ + 1,2-diisotetradecanoyl-sn-glycerol 3-phosphate (12-methyl-tridecanoyl, iso-C14)  (cytosol)
   Genes: BE98_RS22535 or WP_000965712.1 or WP_001412666.1

107. isotetradecanoyl-phosphatidate cytidylyltransferase (DASYNI14), EC 2.7.7.41
   CTP + H+ + 1,2-diisotetradecanoyl-sn-glycerol 3-phosphate (12-methyl-tridecanoyl, iso-C14) => CDP-1,2-diisotetradecanoylglycerol (12-methyl-tridecanoyl, iso-C14) + Diphosphate  (cytosol)
   Genes: WP_000922446.1 or BE98_RS12495 or WP_000890958.1 or BE98_RS02320

108. isotetradecanoyl-CDPdiacylglycerolsn-glycerol-3-phosphate 3-phosphatidyltransferase (PGSAI14), EC 2.7.8.5
   CDP-1,2-diisotetradecanoylglycerol (12-methyl-tridecanoyl, iso-C14) + Glycerol 3-phosphate => CMP + H+ + Phosphatidylglycerophosphate (12-methyltridecanoyl, iso-C14)  (cytosol)
   Genes: BE98_RS15620 or WP_001160187.1 or BE98_RS12490

109. isotetradecanoyl-Phosphatidylglycerophosphate phosphohydrolase (PGPPI14), EC 3.1.3.27
   H2O + Phosphatidylglycerophosphate (12-methyltridecanoyl, iso-C14) => Phosphatidylglycerol (12-methyltridecanoyl, iso-C14) + phosphate  (cytosol)
   Genes: (WP_000154043.1 or BE98_RS04140) or (WP_001256538.1 or BE98_RS11975)

110. isotetradecanoyl-CDPdiacylglycerol-serine O-phosphatidyltransferase (PSSAI14), EC 2.7.8.8
   CDP-1,2-diisotetradecanoylglycerol (12-methyl-tridecanoyl, iso-C14) + L-serine => CMP + H+ + Phosphatidylserine (12-methyl-tridecanoyl, iso-C14)  (cytosol)
   Genes: BE98_RS20245

111. isotetradecanoyl-phosphatidylserine decarboxylase (PSDI14), EC 4.1.1.65
   H+ + Phosphatidylserine (12-methyl-tridecanoyl, iso-C14) => CO2 + Phosphatidylethanolamine (12-methyl-tridecanoyl, iso-C14)  (cytosol)
   Genes: BE98_RS28985

112. isopentadecanoyl-glycerol-3-phosphate O-acyltransferase (G3PATI15), EC 2.3.1.15
   Glycerol 3-phosphate + H+ + fa3coa,Iso-C15:0 CoA Isopentadecanoyl-CoA => 1-isopentadecanoyl-sn-glycerol 3-phosphate (13-methyl-tetradecanoyl, iso-C15) + CoA  (cytosol)
   Genes: (BE98_RS28280 or WP_001272796.1) or (BE98_RS22745 and BE98_RS09370)

113. isopentadecanoyl-1-acylglycerol-3-phosphate O-acyltransferase (ACOAAGPATI15), EC 2.3.1.51
   1-isopentadecanoyl-sn-glycerol 3-phosphate (13-methyl-tetradecanoyl, iso-C15) + fa3coa,Iso-C15:0 CoA Isopentadecanoyl-CoA => CoA + H+ + 1,2-diisopentadecanoyl-sn-glycerol 3-phosphate (13-methyl-tetradecanoyl, iso-C15)  (cytosol)
   Genes: WP_001412666.1 or WP_000965712.1 or BE98_RS22535

114. isopentadecanoyl-phosphatidate cytidylyltransferase (DASYNI15), EC 2.7.7.41
   CTP + H+ + 1,2-diisopentadecanoyl-sn-glycerol 3-phosphate (13-methyl-tetradecanoyl, iso-C15) => CDP-1,2-diisopentadecanoylglycerol (13-methyl-tetradecanoyl, iso-C15) + Diphosphate  (cytosol)
   Genes: BE98_RS02320 or WP_000890958.1 or WP_000922446.1 or BE98_RS12495

115. isopentadecanoyl-CDPdiacylglycerolsn-glycerol-3-phosphate 3-phosphatidyltransferase (PGSAI15), EC 2.7.8.5
   CDP-1,2-diisopentadecanoylglycerol (13-methyl-tetradecanoyl, iso-C15) + Glycerol 3-phosphate => CMP + H+ + Phosphatidylglycerophosphate (13-methyltetradecanoyl, iso-C15)  (cytosol)
   Genes: BE98_RS15620 or WP_001160187.1 or BE98_RS12490

116. isopentadecanoyl-Phosphatidylglycerophosphate phosphohydrolase (PGPPI15), EC 3.1.3.27
   H2O + Phosphatidylglycerophosphate (13-methyltetradecanoyl, iso-C15) => Phosphatidylglycerol (13-methyltetradecanoyl, iso-C15) + phosphate  (cytosol)
   Genes: (BE98_RS04140 or WP_000154043.1) or (BE98_RS11975 or WP_001256538.1)

117. isopentadecanoyl-CDPdiacylglycerol-serine O-phosphatidyltransferase (PSSAI15), EC 2.7.8.8
   CDP-1,2-diisopentadecanoylglycerol (13-methyl-tetradecanoyl, iso-C15) + L-serine => CMP + H+ + Phosphatidylserine (13-methyl-tetradecanoyl, iso-C15)  (cytosol)
   Genes: BE98_RS20245

118. isopentadecanoyl-phosphatidylserine decarboxylase (PSDI15), EC 4.1.1.65
   H+ + Phosphatidylserine (13-methyl-tetradecanoyl, iso-C15) => CO2 + Phosphatidylethanolamine (13-methyl-tetradecanoyl, iso-C15)  (cytosol)
   Genes: BE98_RS28985

119. isohexadecanoyl-glycerol-3-phosphate O-acyltransferase (G3PATI16), EC 2.3.1.15
   Glycerol 3-phosphate + H+ + fa6coa,Iso-C16:0 CoA Isohexadecanoyl-CoA => 1-isohexadecanoyl-sn-glycerol 3-phosphate (14-methyl-pentadecanoyl, iso-C16) + CoA  (cytosol)
   Genes: (WP_001272796.1 or BE98_RS28280) or (BE98_RS09370 and BE98_RS22745)

120. isohexadecanoyl-1-acylglycerol-3-phosphate O-acyltransferase (ACOAAGPATI16), EC 2.3.1.51
   1-isohexadecanoyl-sn-glycerol 3-phosphate (14-methyl-pentadecanoyl, iso-C16) + fa6coa,Iso-C16:0 CoA Isohexadecanoyl-CoA => CoA + H+ + 1,2-diisohexadecanoyl-sn-glycerol 3-phosphate (14-methyl-pentadecanoyl, iso-C16)  (cytosol)
   Genes: BE98_RS22535 or WP_001412666.1 or WP_000965712.1

121. isohexadecanoyl-phosphatidate cytidylyltransferase (DASYNI16), EC 2.7.7.41
   CTP + H+ + 1,2-diisohexadecanoyl-sn-glycerol 3-phosphate (14-methyl-pentadecanoyl, iso-C16) => CDP-1,2-diisohexadecanoylglycerol (14-methyl-pentadecanoyl, iso-C16) + Diphosphate  (cytosol)
   Genes: BE98_RS02320 or WP_000890958.1 or BE98_RS12495 or WP_000922446.1

122. isohexadecanoyl-CDPdiacylglycerolsn-glycerol-3-phosphate 3-phosphatidyltransferase (PGSAI16), EC 2.7.8.5
   CDP-1,2-diisohexadecanoylglycerol (14-methyl-pentadecanoyl, iso-C16) + Glycerol 3-phosphate => CMP + H+ + Phosphatidylglycerophosphate (14-methylpentadecanoyl, iso-C16)  (cytosol)
   Genes: BE98_RS12490 or BE98_RS15620 or WP_001160187.1

123. isohexadecanoyl-Phosphatidylglycerophosphate phosphohydrolase (PGPPI16), EC 3.1.3.27
   H2O + Phosphatidylglycerophosphate (14-methylpentadecanoyl, iso-C16) => Phosphatidylglycerol (14-methylpentadecanoyl, iso-C16) + phosphate  (cytosol)
   Genes: (BE98_RS04140 or WP_000154043.1) or (BE98_RS11975 or WP_001256538.1)

124. isohexadecanoyl-CDPdiacylglycerol-serine O-phosphatidyltransferase (PSSAI16), EC 2.7.8.8
   CDP-1,2-diisohexadecanoylglycerol (14-methyl-pentadecanoyl, iso-C16) + L-serine => CMP + H+ + Phosphatidylserine (14-methyl-pentadecanoyl, iso-C16)  (cytosol)
   Genes: BE98_RS20245

125. isohexadecanoyl-phosphatidylserine decarboxylase (PSDI16), EC 4.1.1.65
   H+ + Phosphatidylserine (14-methyl-pentadecanoyl, iso-C16) => CO2 + Phosphatidylethanolamine (14-methyl-pentadecanoyl, iso-C16)  (cytosol)
   Genes: BE98_RS28985

126. isoheptadecanoyl-glycerol-3-phosphate O-acyltransferase (G3PATI17), EC 2.3.1.15
   Glycerol 3-phosphate + fa11coa, Iso-C17:0 CoA Isoheptadecanoyl-CoA => 1-isoheptadecanoyl-sn-glycerol 3-phosphate (15-methyl-hexadecanoyl, iso-C17) + CoA  (cytosol)
   Genes: (BE98_RS28280 or WP_001272796.1) or (BE98_RS09370 and BE98_RS22745)

127. isoheptadecanoyl-1-acylglycerol-3-phosphate O-acyltransferase (ACOAAGPATI17), EC 2.3.1.51
   1-isoheptadecanoyl-sn-glycerol 3-phosphate (15-methyl-hexadecanoyl, iso-C17) + fa11coa, Iso-C17:0 CoA Isoheptadecanoyl-CoA => CoA + 1,2-diisoheptadecanoyl-sn-glycerol 3-phosphate (15-methyl-hexadecanoyl, iso-C17)  (cytosol)
   Genes: BE98_RS22535 or WP_000965712.1 or WP_001412666.1

128. isoheptadecanoyl-phosphatidate cytidylyltransferase (DASYNI17), EC 2.7.7.41
   CTP + H+ + 1,2-diisoheptadecanoyl-sn-glycerol 3-phosphate (15-methyl-hexadecanoyl, iso-C17) => CDP-1,2-diisoheptadecanoylglycerol (15-methyl-hexadecanoyl, iso-C17) + Diphosphate  (cytosol)
   Genes: BE98_RS12495 or WP_000922446.1 or BE98_RS02320 or WP_000890958.1

129. isoheptadecanoyl-CDPdiacylglycerolsn-glycerol-3-phosphate 3-phosphatidyltransferase (PGSAI17), EC 2.7.8.5
   CDP-1,2-diisoheptadecanoylglycerol (15-methyl-hexadecanoyl, iso-C17) + Glycerol 3-phosphate => CMP + H+ + Phosphatidylglycerophosphate (15-methyl-hexadecanoyl, iso-C17)  (cytosol)
   Genes: WP_001160187.1 or BE98_RS15620 or BE98_RS12490

130. isoheptadecanoyl-Phosphatidylglycerophosphate phosphohydrolase (PGPPI17), EC 3.1.3.27
   H2O + Phosphatidylglycerophosphate (15-methyl-hexadecanoyl, iso-C17) => Phosphatidylglycerol (15-methyl-hexadecanoyl, iso-C17) + phosphate  (cytosol)
   Genes: (BE98_RS04140 or WP_000154043.1) or (BE98_RS11975 or WP_001256538.1)

131. isoheptadecanoyl-CDPdiacylglycerol-serine O-phosphatidyltransferase (PSSAI17), EC 2.7.8.8
   CDP-1,2-diisoheptadecanoylglycerol (15-methyl-hexadecanoyl, iso-C17) + L-serine => CMP + H+ + Phosphatidylserine (15-methyl-hexadecanoyl, iso-C17)  (cytosol)
   Genes: BE98_RS20245

132. isoheptadecanoyl-phosphatidylserine decarboxylase (PSDI17), EC 4.1.1.65
   H+ + Phosphatidylserine (15-methyl-hexadecanoyl, iso-C17) => CO2 + Phosphatidylethanolamine (15-methyl-hexadecanoyl, iso-C17)  (cytosol)
   Genes: BE98_RS28985

133. Glycerol-3-Phosphate Dehydrogenase (NAD) (G3PD1), EC 1.1.1.94
   Glycerol 3-phosphate + NAD+ <=> Dihydroxyacetone phosphate + H+ + NADH  (cytosol)
   Genes: BE98_RS25665 or BE98_RS25665

134. Alkaline Phosphatase (ALKP), EC 3.1.3.1
   Dihydroxyacetone phosphate + H2O => glycerone + phosphate  (cytosol)
   Genes: (WP_001301493.1 or BE98_RS03940) or (WP_000114286.1 or WP_000985542.1)

135. Acyl-CoA:glycerone-phosphate O-acyltransferase (GPOAT)
   Acyl coenzyme A + Dihydroxyacetone phosphate <=> 1-acylglycerone 3-phosphate(2-) + CoA + H+  (cytosol)
   Genes: WP_001122786.1 or BE98_RS28080

136. glycerol-3-phosphate dehydrogenase (NADP) (G3PD2), EC 1.1.1.94
   Glycerol 3-phosphate + NADP+ => Dihydroxyacetone phosphate + H+ + NADPH  (cytosol)
   Genes: BE98_RS25665 or BE98_RS25665

137. glycerol-3-phosphate dehydrogenase (ubiquinone-8) (G3PD5), EC 1.1.99.5
   Glycerol 3-phosphate + Ubiquinone-8 => Dihydroxyacetone phosphate + Ubiquinol-8  (cytosol)
   Genes: WP_000448121.1

138. glycerol-3-phosphate dehydrogenase (menaquinone-8) (G3PD6), EC 1.1.99.5
   Glycerol 3-phosphate + Menaquinone 8 => Dihydroxyacetone phosphate + Menaquinol 8  (cytosol)
   Genes: BE98_RS24490 or ((WP_001209872.1 or BE98_RS18370) and (BE98_RS18365 or WP_000857257.1))

139. glycerol-3-phosphate dehydrogenase (demethylmenaquinone-8) (G3PD7), EC 1.1.99.5
   2-Demethylmenaquinone 8 + Glycerol 3-phosphate => 2-Demethylmenaquinol 8 + Dihydroxyacetone phosphate  (cytosol)
   Genes: BE98_RS24490 or ((BE98_RS18365 or WP_000857257.1) and (WP_001209872.1 or BE98_RS18370))

140. glycerol 3 phosphate dehydrogenase FAD irreversible (G3PD8i)
   FAD + Glycerol 3-phosphate => Dihydroxyacetone phosphate + FADH2  (cytosol)
   Genes: (BE98_RS18370 or WP_001209872.1) or BE98_RS24490 or (WP_000857257.1 or BE98_RS18365) or WP_000448121.1

141. Glycerol:NADP+ Oxidoreductase (r0245), EC 1.1.1.72
   Glycerol + NADP+ <=> D-Glyceraldehyde + H+ + NADPH  (cytosol)
   Genes: WP_001186359.1

142. Phosphatidylserine syntase (n-C14:0) (PSSA140), EC 2.7.8.8
   CDP-1,2-ditetradecanoylglycerol + L-serine => CMP + H+ + phosphatidylserine (ditetradecanoyl, n-C14:0)  (cytosol)
   Genes: BE98_RS20245

143. Phosphatidylserine decarboxylase (n-C14:0) (PSD140), EC 4.1.1.65
   H+ + phosphatidylserine (ditetradecanoyl, n-C14:0) => CO2 + phosphatidylethanolamine (ditetradecanoyl, n-C14:0)  (cytosol)
   Genes: BE98_RS28985

144. N-Acyl-L-amino-acid amidohydrolase (ALAAH)
   N-Acyl-L-amino acid + H2O <=> R total + H+ + L-2-Amino acid  (cytosol)
   Genes: WP_001277793.1

145. 6-carboxyhexanoate-CoA ligase (CHCOAL), EC 6.2.1.14
   ATP + CoA + Pimelate => AMP + Pimeloyl-CoA + Diphosphate  (cytosol)

146. diacylglycerol kinase (n-C12:0) (DAGK120), EC 2.7.1.107
   1,2-Diacyl-sn-glycerol (didodecanoyl, n-C12:0) + ATP => ADP + H+ + 1,2-didodecanoyl-sn-glycerol 3-phosphate  (cytosol)
   Genes: BE98_RS08510 or BE98_RS28285 or WP_000002907.1 or WP_000024297.1

147. diacylglycerol kinase (n-C14:0) (DAGK140), EC 2.7.1.107
   1,2-Diacyl-sn-glycerol (ditetradecanoyl, n-C14:0) + ATP => ADP + H+ + 1,2-ditetradecanoyl-sn-glycerol 3-phosphate  (cytosol)
   Genes: BE98_RS28285 or WP_000002907.1 or WP_000024297.1 or BE98_RS08510

148. diacylglycerol kinase (n-C14:1) (DAGK141), EC 2.7.1.107
   1,2-Diacyl-sn-glycerol (ditetradec-7-enoyl, n-C14:1) + ATP => ADP + H+ + 1,2-ditetradec-7-enoyl-sn-glycerol 3-phosphate  (cytosol)
   Genes: BE98_RS08510 or BE98_RS28285 or WP_000024297.1 or WP_000002907.1

149. diacylglycerol kinase (n-C16:0) (DAGK160), EC 2.7.1.107
   1,2-Diacyl-sn-glycerol (dihexadecanoyl, n-C16:0) + ATP => ADP + H+ + 1,2-dihexadecanoyl-sn-glycerol 3-phosphate  (cytosol)
   Genes: BE98_RS08510 or BE98_RS28285 or WP_000024297.1 or WP_000002907.1

150. diacylglycerol kinase (n-C16:1) (DAGK161), EC 2.7.1.107
   1,2-Diacyl-sn-glycerol (dihexadec-9-enoyl, n-C16:1) + ATP => ADP + H+ + 1,2-dihexadec-9-enoyl-sn-glycerol 3-phosphate  (cytosol)
   Genes: BE98_RS28285 or WP_000002907.1 or WP_000024297.1 or BE98_RS08510

151. diacylglycerol kinase (n-C18:0) (DAGK180), EC 2.7.1.107
   1,2-Diacyl-sn-glycerol (dioctadecanoyl, n-C18:0) + ATP => ADP + H+ + 1,2-dioctadecanoyl-sn-glycerol 3-phosphate  (cytosol)
   Genes: WP_000002907.1 or WP_000024297.1 or BE98_RS28285 or BE98_RS08510

152. diacylglycerol kinase (n-C18:1) (DAGK181), EC 2.7.1.107
   1,2-Diacyl-sn-glycerol (dioctadec-11-enoyl, n-C18:1) + ATP => ADP + H+ + 1,2-dioctadec-11-enoyl-sn-glycerol 3-phosphate  (cytosol)
   Genes: BE98_RS28285 or WP_000024297.1 or WP_000002907.1 or BE98_RS08510

153. Ethanolamine-Phosphate Cytidylyltransferase (EPCTX), EC 2.7.7.14
   (2-Aminoethyl)phosphonate + CTP + H+ => CMP-2-aminoethylphosphonate + Diphosphate  (cytosol)
   Genes: BE98_RS05210

154. Glycerophosphodiester Phosphodiesterase (Glycerophosphocholine) (GPDDA1), EC 3.1.4.2, 3.1.4.46
   sn-Glycero-3-phosphocholine + H2O => Choline + Glycerol 3-phosphate + H+  (cytosol)
   Genes: (WP_000779084.1 or BE98_RS24625 or WP_000073575.1) or BE98_RS18355

155. Choline dehydrogenase (NADP) (CHOLDH)
   Choline + NADP+ <=> betaine aldehyde + H+ + NADPH  (cytosol)
   Genes: BE98_RS03655 or WP_000737328.1 or BE98_RS12875 or BE98_RS10905 or BE98_RS29510 or BE98_RS25560

156. Phosphatidylcholine:Sterol O-Acyltransferase (HMR_0634), EC 2.3.1.43
   cholesterol + Phosphatidylcholine => lysophosphatidylcholine + cholesterol ester  (cytosol)
   Genes: WP_000118816.1 or BE98_RS06245

157. Lysolecithin 2,3-acylmutase (LPCHOL23AM)
   2-Acyl-Sn-Glycero-3-Phosphocholine <=> lysophosphatidylcholine  (cytosol)
   Genes: BE98_RS23355 or BE98_RS07750 or WP_000071140.1 or WP_000251875.1

158. anteisoheptadecanoyl-Diacylglycerol kinase (IAHDGK), EC 2.7.1.107
   1,2-Dianteisoheptadecanoyl-sn-glycerol + ATP => ADP + H+ + 1,2-dianteisoheptadecanoyl-sn-glycerol 3-phosphate (14-methyl-hexadecanoyl, anteiso-C17)  (cytosol)
   Genes: BE98_RS28285 or WP_000024297.1 or WP_000002907.1 or BE98_RS08510

159. anteisopentadecanoyl-Diacylglycerol kinase (IAPDGK), EC 2.7.1.107
   1,2-Dianteisopentadecanoyl-sn-glycerol + ATP => ADP + H+ + 1,2-dianteisopentadecanoyl-sn-glycerol 3-phosphate (12-methyl-tetradecanoyl, anteiso-C15)  (cytosol)
   Genes: BE98_RS28285 or WP_000002907.1 or WP_000024297.1 or BE98_RS08510

160. isoheptadecanoyl-Diacylglycerol kinase (IHDGK), EC 2.7.1.107
   1,2-Diisoheptadecanoyl-sn-glycerol + ATP => ADP + H+ + 1,2-diisoheptadecanoyl-sn-glycerol 3-phosphate (15-methyl-hexadecanoyl, iso-C17)  (cytosol)
   Genes: BE98_RS28285 or WP_000002907.1 or WP_000024297.1 or BE98_RS08510

161. isohexadecanoyl-Diacylglycerol kinase (IHXDGK), EC 2.7.1.107
   1,2-Diisohexadecanoyl-sn-glycerol + ATP => ADP + H+ + 1,2-diisohexadecanoyl-sn-glycerol 3-phosphate (14-methyl-pentadecanoyl, iso-C16)  (cytosol)
   Genes: BE98_RS28285 or WP_000024297.1 or WP_000002907.1 or BE98_RS08510

162. isopentadecanoyl-Diacylglycerol kinase (IPDGK), EC 2.7.1.107
   1,2-Diisopentadecanoyl-sn-glycerol + ATP => ADP + H+ + 1,2-diisopentadecanoyl-sn-glycerol 3-phosphate (13-methyl-tetradecanoyl, iso-C15)  (cytosol)
   Genes: WP_000024297.1 or WP_000002907.1 or BE98_RS28285 or BE98_RS08510

163. isotetradecanoyl-Diacylglycerol kinase (ITDGK), EC 2.7.1.107
   1,2-Diisotetradecanoyl-sn-glycerol + ATP => ADP + H+ + 1,2-diisotetradecanoyl-sn-glycerol 3-phosphate (12-methyl-tridecanoyl, iso-C14)  (cytosol)
   Genes: BE98_RS28285 or WP_000024297.1 or WP_000002907.1 or BE98_RS08510

164. Lysophospholipase L1 (2-acylglycerophosphoethanolamine, n-C12:0) (LPLIPAL1E120), EC 3.1.1.5
   1-Acyl-sn-glycero-3-phosphoethanolamine (n-C12:0) + H2O => laurate + sn-Glycero-3-phosphoethanolamine + H+  (cytosol)
   Genes: WP_000487652.1 or BE98_RS27100

165. Glycerophosphodiester phosphodiesterase (Glycerophosphoethanolamine) (GPDDA2), EC 3.1.4.46
   sn-Glycero-3-phosphoethanolamine + H2O => Ethanolamine + Glycerol 3-phosphate + H+  (cytosol)
   Genes: (BE98_RS24625 or WP_000779084.1 or WP_000073575.1) or BE98_RS18355

166. Lysophospholipase L1 (2-acylglycerophosphoethanolamine, n-C14:0) (LPLIPAL1E140), EC 3.1.1.5
   1-Acyl-sn-glycero-3-phosphoethanolamine (n-C14:0) + H2O => sn-Glycero-3-phosphoethanolamine + H+ + tetradecanoate (n-C14:0)  (cytosol)
   Genes: WP_000487652.1 or BE98_RS27100

167. Lysophospholipase L1 (2-acylglycerophosphoethanolamine, n-C14:1) (LPLIPAL1E141), EC 3.1.1.5
   1-Acyl-sn-glycero-3-phosphoethanolamine (n-C14:1) + H2O => sn-Glycero-3-phosphoethanolamine + H+ + tetradecenoate (n-C14:1)  (cytosol)
   Genes: WP_000487652.1 or BE98_RS27100

168. Lysophospholipase L1 (2-acylglycerophosphoethanolamine, n-C16:0) (LPLIPAL1E160), EC 3.1.1.5
   1-Acyl-sn-glycero-3-phosphoethanolamine (n-C16:0) + H2O => sn-Glycero-3-phosphoethanolamine + H+ + Hexadecanoate (n-C16:0)  (cytosol)
   Genes: WP_000487652.1 or BE98_RS27100

169. Lysophospholipase L1 (2-acylglycerophosphoethanolamine, n-C16:1) (LPLIPAL1E161), EC 3.1.1.5
   1-Acyl-sn-glycero-3-phosphoethanolamine (n-C16:1) + H2O => sn-Glycero-3-phosphoethanolamine + H+ + Hexadecenoate (n-C16:1)  (cytosol)
   Genes: WP_000487652.1 or BE98_RS27100

170. Lysophospholipase L1 (2-acylglycerophosphoethanolamine, n-C18:0) (LPLIPAL1E180), EC 3.1.1.5
   1-Acyl-sn-glycero-3-phosphoethanolamine (n-C18:0) + H2O => sn-Glycero-3-phosphoethanolamine + H+ + octadecanoate (n-C18:0)  (cytosol)
   Genes: BE98_RS27100 or WP_000487652.1

171. Lysophospholipase L1 (2-acylglycerophosphoethanolamine, n-C18:1) (LPLIPAL1E181), EC 3.1.1.5
   1-Acyl-sn-glycero-3-phosphoethanolamine (n-C18:1) + H2O => sn-Glycero-3-phosphoethanolamine + H+ + octadecenoate (n-C18:1)  (cytosol)
   Genes: WP_000487652.1 or BE98_RS27100

172. Lysophospholipase L1 (2-acylglycerophosphoglycerol, n-C12:0) (LPLIPAL1G120), EC 3.1.1.5
   1-Acyl-sn-glycero-3-phosphoglycerol (n-C12:0) + H2O => laurate + Glycerophosphoglycerol + H+  (cytosol)
   Genes: WP_000487652.1 or BE98_RS27100

173. Glycerophosphodiester phosphodiesterase (Glycerophosphoglycerol) (GPDDA4), EC 3.1.4.46
   Glycerophosphoglycerol + H2O => Glycerol 3-phosphate + Glycerol + H+  (cytosol)
   Genes: (WP_000073575.1 or WP_000779084.1 or BE98_RS24625) or BE98_RS18355

174. Lysophospholipase L1 (2-acylglycerophosphoglycerol, n-C14:0) (LPLIPAL1G140), EC 3.1.1.5
   1-Acyl-sn-glycero-3-phosphoglycerol (n-C14:0) + H2O => Glycerophosphoglycerol + H+ + tetradecanoate (n-C14:0)  (cytosol)
   Genes: WP_000487652.1 or BE98_RS27100

175. Lysophospholipase L1 (2-acylglycerophosphoglycerol, n-C14:1) (LPLIPAL1G141), EC 3.1.1.5
   1-Acyl-sn-glycero-3-phosphoglycerol (n-C14:1) + H2O => Glycerophosphoglycerol + H+ + tetradecenoate (n-C14:1)  (cytosol)
   Genes: BE98_RS27100 or WP_000487652.1

176. Lysophospholipase L1 (2-acylglycerophosphoglycerol, n-C16:0) (LPLIPAL1G160), EC 3.1.1.5
   1-Acyl-sn-glycero-3-phosphoglycerol (n-C16:0) + H2O => Glycerophosphoglycerol + H+ + Hexadecanoate (n-C16:0)  (cytosol)
   Genes: WP_000487652.1 or BE98_RS27100

177. Lysophospholipase L1 (2-acylglycerophosphoglycerol, n-C16:1) (LPLIPAL1G161), EC 3.1.1.5
   1-Acyl-sn-glycero-3-phosphoglycerol (n-C16:1) + H2O => Glycerophosphoglycerol + H+ + Hexadecenoate (n-C16:1)  (cytosol)
   Genes: BE98_RS27100 or WP_000487652.1

178. Lysophospholipase L1 (2-acylglycerophosphoglycerol, n-C18:0) (LPLIPAL1G180), EC 3.1.1.5
   1-Acyl-sn-glycero-3-phosphoglycerol (n-C18:0) + H2O => Glycerophosphoglycerol + H+ + octadecanoate (n-C18:0)  (cytosol)
   Genes: BE98_RS27100 or WP_000487652.1

179. Lysophospholipase L1 (2-acylglycerophosphoglycerol, n-C18:1) (LPLIPAL1G181), EC 3.1.1.5
   1-Acyl-sn-glycero-3-phosphoglycerol (n-C18:1) + H2O => Glycerophosphoglycerol + H+ + octadecenoate (n-C18:1)  (cytosol)
   Genes: BE98_RS27100 or WP_000487652.1

180. Lysophospholipase L2 (2-acylglycerophosphotidate, n-C12:0) (LPLIPAL2A120), EC 3.1.1.5
   2-dodecanoyl-sn-glycerol 3-phosphate + H2O => laurate + Glycerol 3-phosphate + 2 H+  (cytosol)
   Genes: BE98_RS27100 or WP_000487652.1

181. Lysophospholipase L2 (2-acylglycerophosphotidate, n-C14:0) (LPLIPAL2A140), EC 3.1.1.5
   2-tetradecanoyl-sn-glycerol 3-phosphate + H2O => Glycerol 3-phosphate + 2 H+ + tetradecanoate (n-C14:0)  (cytosol)
   Genes: BE98_RS27100 or WP_000487652.1

182. Lysophospholipase L2 (2-acylglycerophosphotidate, n-C14:1) (LPLIPAL2A141), EC 3.1.1.5
   2-tetradec-7-enoyl-sn-glycerol 3-phosphate + H2O => Glycerol 3-phosphate + 2 H+ + tetradecenoate (n-C14:1)  (cytosol)
   Genes: WP_000487652.1 or BE98_RS27100

183. Lysophospholipase L2 (2-acylglycerophosphotidate, n-C16:0) (LPLIPAL2A160), EC 3.1.1.5
   2-hexadecanoyl-sn-glycerol 3-phosphate + H2O => Glycerol 3-phosphate + 2 H+ + Hexadecanoate (n-C16:0)  (cytosol)
   Genes: WP_000487652.1 or BE98_RS27100

184. Lysophospholipase L2 (2-acylglycerophosphotidate, n-C16:1) (LPLIPAL2A161), EC 3.1.1.5
   2-hexadec-9-enoyl-sn-glycerol 3-phosphate + H2O => Glycerol 3-phosphate + 2 H+ + Hexadecenoate (n-C16:1)  (cytosol)
   Genes: BE98_RS27100 or WP_000487652.1

185. Lysophospholipase L2 (2-acylglycerophosphotidate, n-C18:0) (LPLIPAL2A180), EC 3.1.1.5
   2-octadecanoyl-sn-glycerol 3-phosphate + H2O => Glycerol 3-phosphate + 2 H+ + octadecanoate (n-C18:0)  (cytosol)
   Genes: WP_000487652.1 or BE98_RS27100

186. Lysophospholipase L2 (2-acylglycerophosphotidate, n-C18:1) (LPLIPAL2A181), EC 3.1.1.5
   2-octadec-11-enoyl-sn-glycerol 3-phosphate + H2O => Glycerol 3-phosphate + 2 H+ + octadecenoate (n-C18:1)  (cytosol)
   Genes: BE98_RS27100 or WP_000487652.1

187. Lysophospholipase L2 (2-acylglycerophosphoethanolamine, n-C12:0) (LPLIPAL2E120), EC 3.1.1.5
   2-Acyl-sn-glycero-3-phosphoethanolamine (n-C12:0) + H2O => laurate + sn-Glycero-3-phosphoethanolamine + H+  (cytosol)
   Genes: BE98_RS27100 or WP_000487652.1

188. Lysophospholipase L2 (2-acylglycerophosphoethanolamine, n-C14:0) (LPLIPAL2E140), EC 3.1.1.5
   2-Acyl-sn-glycero-3-phosphoethanolamine (n-C14:0) + H2O => sn-Glycero-3-phosphoethanolamine + H+ + tetradecanoate (n-C14:0)  (cytosol)
   Genes: WP_000487652.1 or BE98_RS27100

189. Lysophospholipase L2 (2-acylglycerophosphoethanolamine, n-C14:1) (LPLIPAL2E141), EC 3.1.1.5
   2-Acyl-sn-glycero-3-phosphoethanolamine (n-C14:1) + H2O => sn-Glycero-3-phosphoethanolamine + H+ + tetradecenoate (n-C14:1)  (cytosol)
   Genes: BE98_RS27100 or WP_000487652.1

190. Lysophospholipase L2 (2-acylglycerophosphoethanolamine, n-C16:0) (LPLIPAL2E160), EC 3.1.1.5
   2-Acyl-sn-glycero-3-phosphoethanolamine (n-C16:0) + H2O => sn-Glycero-3-phosphoethanolamine + H+ + Hexadecanoate (n-C16:0)  (cytosol)
   Genes: WP_000487652.1 or BE98_RS27100

191. Lysophospholipase L2 (2-acylglycerophosphoethanolamine, n-C16:1) (LPLIPAL2E161), EC 3.1.1.5
   2-Acyl-sn-glycero-3-phosphoethanolamine (n-C16:1) + H2O => sn-Glycero-3-phosphoethanolamine + H+ + Hexadecenoate (n-C16:1)  (cytosol)
   Genes: WP_000487652.1 or BE98_RS27100

192. Lysophospholipase L2 (2-acylglycerophosphoethanolamine, n-C18:0) (LPLIPAL2E180), EC 3.1.1.5
   2-Acyl-sn-glycero-3-phosphoethanolamine (n-C18:0) + H2O => sn-Glycero-3-phosphoethanolamine + H+ + octadecanoate (n-C18:0)  (cytosol)
   Genes: WP_000487652.1 or BE98_RS27100

193. Lysophospholipase L2 (2-acylglycerophosphoethanolamine, n-C18:1) (LPLIPAL2E181), EC 3.1.1.5
   2-Acyl-sn-glycero-3-phosphoethanolamine (n-C18:1) + H2O => sn-Glycero-3-phosphoethanolamine + H+ + octadecenoate (n-C18:1)  (cytosol)
   Genes: BE98_RS27100 or WP_000487652.1

194. Lysophospholipase L2 (2-acylglycerophosphoglycerol, n-C12:0) (LPLIPAL2G120), EC 3.1.1.5
   2-Acyl-sn-glycero-3-phosphoglycerol (n-C12:0) + H2O => laurate + Glycerophosphoglycerol + H+  (cytosol)
   Genes: BE98_RS27100 or WP_000487652.1

195. Lysophospholipase L2 (2-acylglycerophosphoglycerol, n-C14:0) (LPLIPAL2G140), EC 3.1.1.5
   2-Acyl-sn-glycero-3-phosphoglycerol (n-C14:0) + H2O => Glycerophosphoglycerol + H+ + tetradecanoate (n-C14:0)  (cytosol)
   Genes: WP_000487652.1 or BE98_RS27100

196. Lysophospholipase L2 (2-acylglycerophosphoglycerol, n-C14:1) (LPLIPAL2G141), EC 3.1.1.5
   2-Acyl-sn-glycero-3-phosphoglycerol (n-C14:1) + H2O => Glycerophosphoglycerol + H+ + tetradecenoate (n-C14:1)  (cytosol)
   Genes: WP_000487652.1 or BE98_RS27100

197. Lysophospholipase L2 (2-acylglycerophosphoglycerol, n-C16:0) (LPLIPAL2G160), EC 3.1.1.5
   2-Acyl-sn-glycero-3-phosphoglycerol (n-C16:0) + H2O => Glycerophosphoglycerol + H+ + Hexadecanoate (n-C16:0)  (cytosol)
   Genes: WP_000487652.1 or BE98_RS27100

198. Lysophospholipase L2 (2-acylglycerophosphoglycerol, n-C16:1) (LPLIPAL2G161), EC 3.1.1.5
   2-Acyl-sn-glycero-3-phosphoglycerol (n-C16:1) + H2O => Glycerophosphoglycerol + H+ + Hexadecenoate (n-C16:1)  (cytosol)
   Genes: BE98_RS27100 or WP_000487652.1

199. Lysophospholipase L2 (2-acylglycerophosphoglycerol, n-C18:0) (LPLIPAL2G180), EC 3.1.1.5
   2-Acyl-sn-glycero-3-phosphoglycerol (n-C18:0) + H2O => Glycerophosphoglycerol + H+ + octadecanoate (n-C18:0)  (cytosol)
   Genes: BE98_RS27100 or WP_000487652.1

200. Lysophospholipase L2 (2-acylglycerophosphoglycerol, n-C18:1) (LPLIPAL2G181), EC 3.1.1.5
   2-Acyl-sn-glycero-3-phosphoglycerol (n-C18:1) + H2O => Glycerophosphoglycerol + H+ + octadecenoate (n-C18:1)  (cytosol)
   Genes: WP_000487652.1 or BE98_RS27100

201. Serine-phosphoethanolamine ethanolaminephosphohydrolase (SERPEAPH)
   H2O + Serine phosphoethanolamine <=> O-phosphonatoethanaminium(1-) + H+ + L-serine  (cytosol)
   Genes: BE98_RS22620

202. Phosphoethanolamine Cytidyltransferase (PETHCT), EC 2.7.7.14
   CTP + O-phosphonatoethanaminium(1-) + H+ => CDP-ethanolamine(1-) + Diphosphate  (cytosol)
   Genes: BE98_RS05210

203. Alkyl Acylglycerol Phosphoethanolamine Transferase (AGLPET)
   1-alkyl 2-acylglycerol + CDP-ethanolamine(1-) + H+ => 1-alkyl 2-acylglycerol 3-phosphoethanolamine + CMP + H2O  (cytosol)
   Genes: BE98_RS01885 or WP_000964134.1

204. S-Adenosyl-L-Methionine:Ethanolamine-Phosphate N-Methyltransferase (r0480), EC 2.1.1.103
   S-Adenosyl-L-methionine + O-phosphonatoethanaminium(1-) <=> N-methylethanolaminium phosphate(1-) + S-Adenosyl-L-homocysteine + H+  (cytosol)
   Genes: WP_000139121.1

205. CTP:N-methylethanolamine-phosphate cytidylyltransferase (MEAPCT)
   N-methylethanolaminium phosphate(1-) + CTP + H+ <=> CDP-N-methylethanolamine + Diphosphate  (cytosol)
   Genes: WP_000246158.1 or BE98_RS20980